One subsystem of Path2Models BMID000000141964, a genome-scale metabolic model of Cyanothece sp. (strain PCC 8802): 7 reactions and 12 genes.
The model assigns no subsystems; reactions are grouped by the KEGG pathway of their KEGG reaction, so a group may be only a fragment of its pathway. Arrows are two-way because the pipeline did not curate directions.

reaction | equation | compartment | EC | gene rule | PMID
D-glyceraldehyde-3-phosphate aldose-ketose-isomerase | glycerone phosphate <=> D-glyceraldehyde 3-phosphate | intracellular | 5.3.1.1 | Cyan8802_2499 or MetaCyc_GJC3_2521_MONOMER | -
myo-Inositol-hexakisphosphate 3-phosphohydrolase | H2O + 1D-myo-inositol hexakisphosphate <=> 1D-myo-inositol 1,2,4,5,6-pentakisphosphate(10-) + phosphate | intracellular | 3.1.3.62, 3.1.3.8 | Cyan8802_4238 or MetaCyc_GJC3_4288_MONOMER | -
1D-myo-Inositol 4-phosphate phosphohydrolase | H2O + 1D-myo-inositol 4-phosphate(2-) <=> myo-inositol + phosphate | intracellular | 3.1.3.25 | Cyan8802_0555 or Cyan8802_4037 | -
1D-myo-Inositol 3-phosphate phosphohydrolase | H2O + 1D-myo-inositol 3-phosphate(2-) <=> myo-inositol + phosphate | intracellular | 3.1.3.25 | Cyan8802_0555 or Cyan8802_4037 or MetaCyc_GJC3_558_MONOMER or MetaCyc_GJC3_600_MONOMER or MetaCyc_GJC3_1506_MONOMER or MetaCyc_GJC3_3773_MONOMER or MetaCyc_GJC3_4086_MONOMER | -
1D-myo-Inositol 1-phosphate phosphohydrolase | H2O + 1D-myo-inositol 1-phosphate(2-) <=> myo-inositol + phosphate | intracellular | 3.1.3.25 | Cyan8802_0555 or Cyan8802_4037 or MetaCyc_GJC3_558_MONOMER or MetaCyc_GJC3_600_MONOMER or MetaCyc_GJC3_1506_MONOMER or MetaCyc_GJC3_3773_MONOMER or MetaCyc_GJC3_4086_MONOMER | -
2,4,6/3,5-Pentahydroxycyclohexanone hydro-lyase | H(+) + 3D-3,5/4-trihydroxycyclohexane-1,2-dione + H2O <=> 2,4,6/3,5-pentahydroxycyclohexanone | intracellular | 4.2.1.44 | Cyan8802_2981 | -
1D-myo-inositol-3-phosphate lyase (isomerizing) | beta-D-glucose 6-phosphate(2-) <=> 1D-myo-inositol 3-phosphate(2-) | intracellular | 5.5.1.4 | - | -

Genes: Cyan8802_2499, MetaCyc_GJC3_2521_MONOMER, Cyan8802_0555, Cyan8802_4037, MetaCyc_GJC3_558_MONOMER, MetaCyc_GJC3_600_MONOMER, MetaCyc_GJC3_1506_MONOMER, MetaCyc_GJC3_3773_MONOMER, MetaCyc_GJC3_4086_MONOMER, Cyan8802_4238, MetaCyc_GJC3_4288_MONOMER, Cyan8802_2981

Subsystem: Inositol phosphate metabolism